GCF_000154205.1_ASM15420v1_genomic (zimmmermann-kogadeeva-group/GEMsembler): flavin biosynthesis II (archaea)
Organism: an organism or community that the file does not name
5 reactions and 4 genes.

reaction | equation | compartment | EC | gene rule | PMID
rxn02475_c0: 2,5-Diamino-6-hydroxy-4-(5-phosphoribosylamino)-pyrimidine 2-aminohydrolase | H+ + H2O + 2,5-Diamino-6-(5'-phosphoribosylamino)-4-pyrimidineone → NH3 + 5-Amino-6--5-phosphoribosylaminouracil | cytosol | 3.5.4.26 | NZ_DS362234.1_88612_89598 | -
rxn05040_c0: D-ribulose 5-phosphate formate-lyase (L-3,4-dihydroxybutan-2-one 4-phosphate-forming) | D-Ribulose5-phosphate → H+ + Formate + 3-4-dihydroxy-2-butanone4-phosphate | cytosol | 4.1.99.12 | NZ_DS362231.1_20269_21468 | -
rxn03080_c0: 5-amino-6-(D-ribitylamino)uracil butanedionetransferase | 4--1-D-Ribitylamino-5-aminouracil + 3-4-dihydroxy-2-butanone4-phosphate ⇌ H+ + 2 H2O + Phosphate + 6-7-Dimethyl-8--1-D-ribityllumazine | cytosol | 2.5.1.78 | NZ_DS362220.1_30930_31421 | -
rxn05058_c0: GTP 8,9-hydrolase (phosphate-forming) | 3 H2O + GTP → 2 H+ + 2 Phosphate + 2-Amino-5-formylamino-6-(5-phosphoribosylamino)pyrimidin-4(3H)-one | cytosol | 3.5.4.29 | NZ_DS362231.1_20269_21468 or NZ_DS362247.1_253537_254079 | -
rxn10506_c0: 2,5-diamino-6-ribitylamino-4(3H)-pyrimidinone 5'-phosphate deaminase | H+ + H2O + 2,5-diamino-6-ribitylamino-4(3H)-pyrimidinone 5'-phosphate → NH3 + 5-Amino-6--5-phosphoribitylaminouracil | cytosol | 3.5.4.26 | NZ_DS362234.1_88612_89598 | -

Genes: NZ_DS362234.1_88612_89598, NZ_DS362220.1_30930_31421, NZ_DS362231.1_20269_21468, NZ_DS362247.1_253537_254079